# Cardiolipin Biosynthesis CL(20:3(11Z,14Z,17Z)/20:2(11Z,14Z)/18:2(9Z,12Z)/14:0) (SMP0713028)

Organism: Rattus norvegicus
Category: Metabolite Pathway / Metabolic
Propagated by homology from SMP0246869

## Summary
Cardiolipin (CL) is an important component of the inner mitochondrial membrane where it constitutes about 20% of the total lipid composition. It is essential for the optimal function of numerous enzymes that are involved in mitochondrial energy metabolism (Wikipedia). Cardiolipin biosynthesis occurs mainly in the mitochondria, but there also exists an alternative synthesis route for CDP-diacylglycerol that takes place in the endoplasmic reticulum. This second route may supplement this pathway. All membrane-localized enzymes are coloured dark green in the image. First, dihydroxyacetone phosphate (or glycerone phosphate) from glycolysis is used by the cytosolic enzyme glycerol-3-phosphate dehydrogenase [NAD(+)] to synthesize sn-glycerol 3-phosphate. Second, the mitochondrial outer membrane enzyme glycerol-3-phosphate acyltransferase esterifies an acyl-group to the sn-1 position of sn-glycerol 3-phosphate to form 1-acyl-sn-glycerol 3-phosphate (lysophosphatidic acid or LPA). Third, the enzyme 1-acyl-sn-glycerol-3-phosphate acyltransferase converts LPA into phosphatidic acid (PA or 1,2-diacyl-sn-glycerol 3-phosphate) by esterifying an acyl-group to the sn-2 position of the glycerol backbone. PA is then transferred to the inner mitochondrial membrane to continue cardiolipin synthesis. Fourth, magnesium-dependent phosphatidate cytidylyltransferase catalyzes the conversion of PA into CDP-diacylglycerol. Fifth, CDP-diacylglycerol--glycerol-3-phosphate 3-phosphatidyltransferase synthesizes phosphatidylglycerophosphate (PGP). Sixth, phosphatidylglycerophosphatase and protein-tyrosine phosphatase dephosphorylates PGP to form phosphatidylglycerol (PG). Last, cardiolipin synthase catalyzes the synthesis of cardiolipin by transferring a phosphatidyl group from a second CDP-diacylglycerol to PG. It requires a divalent metal cation cofactor.

## References
PMID 15057822, PMID 22673903, PMID 15489334, PMID 15632090